# Biotin metabolism - Chlamydia trachomatis G/9768
KEGG pathway ctw00780
Organism: Chlamydia trachomatis G/9768 (Prokaryotes > Bacteria > Chlamydiota > Chlamydia)
Derived from the reference map by orthology, which does not show that the pathway is active here.
Class: Metabolism > Metabolism of cofactors and vitamins

Biotin (vitamin H or vitamin B7) is the essential cofactor of biotin-dependent carboxylases, such as pyruvate carboxylase and acetyl-CoA carboxylase. Mammals cannot synthesize biotin, while in bacteria, fungi, and plants it is synthesized from pimelate thioester through different pathways. In E. coli and many organisms, pimelate thioester is derived from malonyl-ACP. The pathway starts with the methylation to malonyl-ACP methyl ester, followed by the fatty acid chain elongation cycle to form pimeloyl-ACP methyl ester, which is then demethylated to form pimeloyl-ACP. Pimeloyl-ACP is converted to biotin through the final four steps in the biotin bicyclic ring assembly, which are conserved among biotin-producing organisms. In B. subtilis, biotin is derived from pimeloyl-ACP formed by oxidative cleavage of long-chain acyl-ACPs. Some bacteria synthesize biotin from pimeloyl-CoA derived from pimelate. Biotin is covalently attached to biotin-dependent carboxylase by biotin protein ligase, also known as holocarboxylase synthase in mammals, to form an active holocarboxylase. After degradation of the biotinylated carboxylase into biocytin, it is further degraded by biotinidase to release free biotin, which is recycled in holocarboxylase synthesis. Biotin is catabolized by beta-oxidation of the valeric acid side chain or oxidation of sulfur in the heterocyclic ring.

Pimeloyl-ACP biosynthesis, BioC-BioH pathway, malonyl-ACP => pimeloyl-ACP (module M00572, partly present)
Step 1: Malonyl-[acyl-carrier protein] => Malonyl-[acp] methyl ester. Reaction R09543. No gene is listed for this step.
Step 2: Malonyl-[acp] methyl ester => 3-Ketoglutaryl-[acp] methyl ester. Malonyl-[acp] methyl ester + Malonyl-[acyl-carrier protein] <=> 3-Ketoglutaryl-[acp] methyl ester + CO2 + Acyl-carrier protein (R10115, EC 2.3.1.179). Catalysed by 3-oxoacyl-[acyl-carrier-protein] synthase II: G9768_04080.
Step 3: 3-Ketoglutaryl-[acp] methyl ester => 3-Hydroxyglutaryl-[acp] methyl ester. 3-Ketoglutaryl-[acp] methyl ester + NADPH + H+ <=> 3-Hydroxyglutaryl-[acp] methyl ester + NADP+ (R10116, EC 1.1.1.100). Catalysed by 3-oxoacyl-[acyl-carrier protein] reductase: fabG (G9768_01220).
Step 4: 3-Hydroxyglutaryl-[acp] methyl ester => Enoylglutaryl-[acp] methyl ester. 3-Hydroxyglutaryl-[acp] methyl ester <=> Enoylglutaryl-[acp] methyl ester + H2O (R10117, EC 4.2.1.59). Catalysed by 3-hydroxyacyl-[acyl-carrier-protein] dehydratase: fabZ (G9768_02790).
Step 5: Enoylglutaryl-[acp] methyl ester => Glutaryl-[acp] methyl ester. Enoylglutaryl-[acp] methyl ester + NADPH + H+ <=> Glutaryl-[acp] methyl ester + NADP+ (R10118, EC 1.3.1.10). Catalysed by enoyl-[acyl-carrier protein] reductase I: G9768_00540.
Step 6: Glutaryl-[acp] methyl ester => 3-Ketopimeloyl-[acp] methyl ester. Glutaryl-[acp] methyl ester + Malonyl-[acyl-carrier protein] <=> 3-Ketopimeloyl-[acp] methyl ester + CO2 + Acyl-carrier protein (R10119, EC 2.3.1.179). Catalysed by 3-oxoacyl-[acyl-carrier-protein] synthase II: G9768_04080.
Step 7: 3-Ketopimeloyl-[acp] methyl ester => 3-Hydroxypimeloyl-[acp] methyl ester. 3-Ketopimeloyl-[acp] methyl ester + NADPH + H+ <=> 3-Hydroxypimeloyl-[acp] methyl ester + NADP+ (R10120, EC 1.1.1.100). Catalysed by 3-oxoacyl-[acyl-carrier protein] reductase: fabG.
Step 8: 3-Hydroxypimeloyl-[acp] methyl ester => Enoylpimeloyl-[acp] methyl ester. 3-Hydroxypimeloyl-[acp] methyl ester <=> Enoylpimeloyl-[acp] methyl ester + H2O (R10121, EC 4.2.1.59). Catalysed by 3-hydroxyacyl-[acyl-carrier-protein] dehydratase: fabZ.
Step 9: Enoylpimeloyl-[acp] methyl ester => Pimeloyl-[acyl-carrier protein] methyl ester. Enoylpimeloyl-[acp] methyl ester + NADPH + H+ <=> Pimeloyl-[acyl-carrier protein] methyl ester + NADP+ (R10122, EC 1.3.1.10). Catalysed by enoyl-[acyl-carrier protein] reductase I: G9768_00540.
Step 10: Pimeloyl-[acyl-carrier protein] methyl ester => Pimeloyl-[acyl-carrier protein]. Reaction R09725. No gene is listed for this step.

Further reactions
- Pimeloyl-[acyl-carrier protein] => 8-Amino-7-oxononanoate. Pimeloyl-[acyl-carrier protein] + L-Alanine <=> 8-Amino-7-oxononanoate + Acyl-carrier protein + CO2 (R10124, EC 2.3.1.47). Catalysed by 8-amino-7-oxononanoate synthase: G9768_04115.
- Pimeloyl-CoA => 8-Amino-7-oxononanoate. Pimeloyl-CoA + L-Alanine <=> 8-Amino-7-oxononanoate + CoA + CO2 (R03210, EC 2.3.1.47). Catalysed by 8-amino-7-oxononanoate synthase: G9768_04115.
- Biotin => Biotinyl-5'-AMP. ATP + Biotin <=> Diphosphate + Biotinyl-5'-AMP (R01074, EC 6.3.4.15). Catalysed by BirA family transcriptional regulator, biotin operon repressor / biotin---[acetyl-CoA-carboxylase] ligase: G9768_03840.
- Biotinyl-5'-AMP => Holo-[carboxylase]. Biotinyl-5'-AMP + Apo-[carboxylase] <=> AMP + Holo-[carboxylase] (R05145, EC 6.3.4.15). Catalysed by BirA family transcriptional regulator, biotin operon repressor / biotin---[acetyl-CoA-carboxylase] ligase: G9768_03840.
